Oxidative Phosphorylation in an organism or community that the file does not name
Subsystem of bin6.mdl (vicru93/Community-scale-metabolic-modelling-in-AD), a genome-scale metabolic model of an organism or community that the file does not name. It holds 4 reactions and 10 genes.
The model file names no subsystems; reactions are grouped by the subsystem or pathway that their identifiers have in BiGG, VMH, KEGG or MetaCyc, so a group may be only a fragment of its pathway.

1. NADH dehydrogenase (menaquinone-8 & 0 protons), EC 1.6.5.3
   NADH + H+ + Menaquinone 8 => NAD + Menaquinol 8  (cytosol)
   Genes: bin6.fa_assembly.RAST.CDS.2804_mRNA and bin6.fa_assembly.RAST.CDS.2804 and bin6.fa_assembly.RAST.CDS.3033_mRNA and bin6.fa_assembly.RAST.CDS.3033 and bin6.fa_assembly.RAST.CDS.3034_mRNA and bin6.fa_assembly.RAST.CDS.3034

2. quinone reductase, EC 1.6.5.3, 1.6.5.2
   NADH + H+ + 2-Demethylmenaquinone 8 => NAD + 2-Demethylmenaquinol 8  (cytosol)
   Genes: bin6.fa_assembly.RAST.CDS.2804_mRNA and bin6.fa_assembly.RAST.CDS.2804 and bin6.fa_assembly.RAST.CDS.3033_mRNA and bin6.fa_assembly.RAST.CDS.3033 and bin6.fa_assembly.RAST.CDS.3034_mRNA and bin6.fa_assembly.RAST.CDS.3034

3. lactate oxidation, EC 1.1.2.3
   L-Lactate + Ubiquinone-8 => Pyruvate + Ubiquinol-8  (cytosol)
   Genes: bin6.fa_assembly.RAST.CDS.863 and bin6.fa_assembly.RAST.CDS.1647_mRNA and bin6.fa_assembly.RAST.CDS.863_mRNA and bin6.fa_assembly.RAST.CDS.1647

4. L-Lactate dehydrogenase (menaquinone), EC 1.1.2.3
   L-Lactate + Menaquinone 8 => Pyruvate + Menaquinol 8  (cytosol)
   Genes: bin6.fa_assembly.RAST.CDS.863 and bin6.fa_assembly.RAST.CDS.1647_mRNA and bin6.fa_assembly.RAST.CDS.863_mRNA and bin6.fa_assembly.RAST.CDS.1647

Genes: bin6.fa_assembly.RAST.CDS.2804_mRNA, bin6.fa_assembly.RAST.CDS.2804, bin6.fa_assembly.RAST.CDS.3033_mRNA, bin6.fa_assembly.RAST.CDS.3033, bin6.fa_assembly.RAST.CDS.3034_mRNA, bin6.fa_assembly.RAST.CDS.3034, bin6.fa_assembly.RAST.CDS.863, bin6.fa_assembly.RAST.CDS.1647_mRNA, bin6.fa_assembly.RAST.CDS.863_mRNA, bin6.fa_assembly.RAST.CDS.1647